. (ModelSEED/MicrobiomeNotebooks): One carbon pool by folate
Organism: Ligilactobacillus ruminis ATCC 25644
7 reactions and 5 genes.
The model file names no subsystems; reactions are grouped by the subsystem or pathway that their identifiers have in BiGG, VMH, KEGG or MetaCyc, so a group may be only a fragment of its pathway.

reaction | equation | compartment | EC | gene rule | PMID
5,10-methylenetetrahydrofolate:NADP+ oxidoreductase | NADP + 5-10-Methylenetetrahydrofolate <=> NADPH + 5-10-Methenyltetrahydrofolate | cytosol | 1.5.1.5 | HPANHD_06270 | -
5,10-Methenyltetrahydrofolate 5-hydrolase(decyclizing) | H2O + 5-10-Methenyltetrahydrofolate <=> H+ + 10-Formyltetrahydrofolate | cytosol | 3.5.4.9 | HPANHD_06270 | -
rxn03005 | 2 H+ + Tetrahydrofolate + N-Formyl-GAR <=> H2O + 5-10-Methenyltetrahydrofolate + GAR | cytosol | 2.1.2.2 | HPANHD_04535 | -
5-Formyltetrahydrofolate cyclo-ligase (ADP-forming) | ATP + 5-Formyltetrahydrofolate => ADP + Phosphate + 5-10-Methenyltetrahydrofolate | cytosol | 6.3.3.2 | HPANHD_06940 | -
Formate:tetrahydrofolate ligase (ADP-forming) | ATP + Formate + Tetrahydrofolate => ADP + Phosphate + 10-Formyltetrahydrofolate | cytosol | 6.3.4.3 | HPANHD_05845 | -
5,6,7,8-Tetrahydrofolate:NADP+ oxidoreductase | NADP + Tetrahydrofolate <=> NADPH + H+ + Dihydrofolate | cytosol | 1.5.1.3 | HPANHD_05570 | -
Dihydrofolate:NADP+ oxidoreductase | NADP + Dihydrofolate <=> NADPH + H+ + Folate | cytosol | 1.5.1.3 | HPANHD_05570 | -

Genes: HPANHD_06270, HPANHD_06940, HPANHD_05845, HPANHD_04535, HPANHD_05570